One subsystem of SRR9205688.asm1 (Gibbons-Lab/2021_microbiome_course_data), a genome-scale metabolic model of an organism or community that the file does not name: 6 reactions and 4 genes.
The model file names no subsystems; reactions are grouped by the subsystem or pathway that their identifiers have in BiGG, VMH, KEGG or MetaCyc, so a group may be only a fragment of its pathway.

1. Iron transport from ferric dicitrate via ABC system  periplasm
   ATP [cytosol] + Fe(III)dicitrate [periplasm] + H2O [cytosol] → ADP [cytosol] + Fe(III)dicitrate [cytosol] + H+ [cytosol] + Phosphate [cytosol]
   Genes: k141_46_5 or (k141_23_354 and k141_23_355)

2. Ferric dicitrate chelation
   2 Citrate + Iron (Fe3+) ⇌ Fe(III)dicitrate  (cytosol)
   Genes: none (spontaneous)

3. Ferrypioverdine  Pputida specific  Ton dependent transport
   Ferrypyoverdine P putida KT2440 specific [extracellular space] + H+ [periplasm] → Ferrypyoverdine P putida KT2440 specific [periplasm] + H+ [cytosol]

4. Ferrypyoverdine  dissociation reduction  Pputida specific
   2 Ferrypyoverdine P putida KT2440 specific + Reduced pyrroloquinoline-quinone ⇌ 2 Fe2+ + 2 H+ + Pyrroloquinoline-quinone + 2 Pyoverdine P putida specific  (periplasm)

5. Pyoverdine export system
   ATP [cytosol] + H2O [cytosol] + Pyoverdine P putida specific [periplasm] → ADP [cytosol] + H+ [cytosol] + Phosphate [cytosol] + Pyoverdine P putida specific [extracellular space]
   Genes: k141_58_131

6. Ferripyoverdine complex formation  P putida KT2440 specific
   Iron (Fe3+) + Pyoverdine P putida specific ⇌ Ferrypyoverdine P putida KT2440 specific  (extracellular space)
   Genes: none (spontaneous)

Genes: k141_46_5, k141_23_354, k141_23_355, k141_58_131

Subsystem: Iron uptake and metabolism